Cardiolipin Biosynthesis CL(a-13:0/i-12:0/i-18:0/i-14:0)[rac] (SMP0430856)

Organism: Mus musculus
Category: Metabolite Pathway / Metabolic

Summary:
Cardiolipin (CL) is an important component of the inner mitochondrial membrane where it constitutes about 20% of the total lipid composition. It is essential for the optimal function of numerous enzymes that are involved in mitochondrial energy metabolism (Wikipedia). Cardiolipin biosynthesis occurs mainly in the mitochondria, but there also exists an alternative synthesis route for CDP-diacylglycerol that takes place in the endoplasmic reticulum. This second route may supplement this pathway. All membrane-localized enzymes are coloured dark green in the image. First, dihydroxyacetone phosphate (or glycerone phosphate) from glycolysis is used by the cytosolic enzyme glycerol-3-phosphate dehydrogenase [NAD(+)] to synthesize sn-glycerol 3-phosphate. Second, the mitochondrial outer membrane enzyme glycerol-3-phosphate acyltransferase esterifies an acyl-group to the sn-1 position of sn-glycerol 3-phosphate to form 1-acyl-sn-glycerol 3-phosphate (lysophosphatidic acid or LPA). Third, the enzyme 1-acyl-sn-glycerol-3-phosphate acyltransferase converts LPA into phosphatidic acid (PA or 1,2-diacyl-sn-glycerol 3-phosphate) by esterifying an acyl-group to the sn-2 position of the glycerol backbone. PA is then transferred to the inner mitochondrial membrane to continue cardiolipin synthesis. Fourth, magnesium-dependent phosphatidate cytidylyltransferase catalyzes the conversion of PA into CDP-diacylglycerol. Fifth, CDP-diacylglycerol--glycerol-3-phosphate 3-phosphatidyltransferase synthesizes phosphatidylglycerophosphate (PGP). Sixth, phosphatidylglycerophosphatase and protein-tyrosine phosphatase dephosphorylates PGP to form phosphatidylglycerol (PG). Last, cardiolipin synthase catalyzes the synthesis of cardiolipin by transferring a phosphatidyl group from a second CDP-diacylglycerol to PG. It requires a divalent metal cation cofactor.

Reactions among these elements:
1. Dihydroxyacetone phosphate + NADH => Glycerol 3-phosphate + NAD; enzyme: Glycerol-3-phosphate dehydrogenase [NAD(+)], cytoplasmic (Gpd1)
2. Anteisotridecanoyl-CoA + Glycerol 3-phosphate => Coenzyme A + LysoPA(a-13:0/0:0); enzyme: Glycerol-3-phosphate acyltransferase
3. LysoPA(a-13:0/0:0) + Isododecanoyl-CoA => PA(a-13:0/i-12:0) + Coenzyme A; enzyme: 1-Acyl-sn-glycerol-3-phosphate acyltransferase epsilon
4. Cytidine triphosphate + PA(a-13:0/i-12:0) => Pyrophosphate + CDP-DG(a-13:0/i-12:0); enzyme: Phosphatidate cytidylyltransferase 2
5. CDP-DG(a-13:0/i-12:0) + Glycerol 3-phosphate => PGP(a-13:0/i-12:0) + Cytidine monophosphate; enzyme: CDP-diacylglycerol--glycerol-3-phosphate 3-phosphatidyltransferase, mitochondrial

Proteins:
Glycerol-3-phosphate dehydrogenase [NAD(+)], cytoplasmic (Gpd1, P13707); Glycerol-3-phosphate dehydrogenase [NAD(+)], cytoplasmic (Gpd1, Q5DTS5); 1-Acyl-sn-glycerol-3-phosphate acyltransferase epsilon (Agpat5, Q9D1E8); 1-acyl-sn-glycerol-3-phosphate acyltransferase epsilon (Agpat5, Q8CGN6); Phosphatidate cytidylyltransferase 2 (Cds2, Q99L43); Phosphatidate cytidylyltransferase 2 (Cds2, Q6NSU1); CDP-diacylglycerol--glycerol-3-phosphate 3-phosphatidyltransferase, mitochondrial (Pgs1, Q8BHF7); CDP-diacylglycerol--glycerol-3-phosphate 3-phosphatidyltransferase, mitochondrial (Pgs1, Q8R4R7); Phosphatidylglycerophosphatase and protein-tyrosine phosphatase 1 (Ptpmt1, Q66GT5); Phosphatidylglycerophosphatase and protein-tyrosine phosphatase 1 (Ptpmt1, Q9D622); Glycerol-3-phosphate acyltransferase; Cardiolipin synthase

Genes in the diagram:
Gpam, Crls1

Metabolites:
Anteisotridecanoyl-CoA; CDP-DG(a-13:0/i-12:0); CDP-DG(i-18:0/i-14:0); Coenzyme A; Cytidine monophosphate; Cytidine triphosphate; Dihydroxyacetone phosphate; Glycerol 3-phosphate; Hydrogen Ion; Isododecanoyl-CoA; LysoPA(a-13:0/0:0); NAD; NADH; PA(a-13:0/i-12:0); PG(16:0/16:0); PGP(a-13:0/i-12:0); Phosphate; Pyrophosphate; Water

References:
PMID 3027100, PMID 3755721, PMID 3015943, PMID 1721057, PMID 16682971, PMID 16141072